Peptide metabolism in Escherichia coli DEC13B
Subsystem of AGORA2 Escherichia coli DEC13B, a genome-scale metabolic model of Escherichia coli DEC13B, version 2.01. It holds 18 reactions and 10 genes.

1. Hydrolysis of L-alanyl-L-aspartate, EC 3.4.11.23
   L-alanyl-L-aspartate + H2O <-> L-alanine + L-aspartate  (cytosol)
   Genes: (WP_001018194.1 or BE67_RS20815) or BE67_RS00870 or BE67_RS10590 or BE67_RS17300 or BE67_RS20350 or BE67_RS17810 or (BE67_RS09955 or WP_000133591.1) or (BE67_RS00695 or BE67_RS17810)

2. Hydrolysis of L-alanyl-L-glutamine, EC 3.4.11.23
   L-alanyl-L-glutamine + H2O <-> L-alanine + L-glutamine  (cytosol)
   Genes: (WP_001018194.1 or BE67_RS20815) or BE67_RS00870 or BE67_RS10590 or BE67_RS17300 or BE67_RS20350 or BE67_RS17810 or (WP_000133591.1 or BE67_RS09955) or (BE67_RS17810 or BE67_RS00695)

3. Hydrolysis of L-alanyl-L-glutamate, EC 3.4.11.23
   L-alanyl-L-glutamate + H2O <-> L-alanine + L-glutamate  (cytosol)
   Genes: (WP_001018194.1 or BE67_RS20815) or BE67_RS00870 or BE67_RS10590 or BE67_RS17300 or BE67_RS20350 or BE67_RS17810 or (BE67_RS09955 or WP_000133591.1) or (BE67_RS00695 or BE67_RS17810)

4. Hydrolysis of L-alanylglycine, EC 3.4.11.23
   L-alanylglycine + H2O <-> L-alanine + Glycine  (cytosol)
   Genes: (WP_001018194.1 or BE67_RS20815) or BE67_RS00870 or BE67_RS10590 or BE67_RS17300 or BE67_RS20350 or BE67_RS17810 or (WP_000133591.1 or BE67_RS09955) or (BE67_RS17810 or BE67_RS00695)

5. Hydrolysis of L-alanyl-L-histidine, EC 3.4.11.23
   L-alanyl-L-histidine + H2O <-> L-alanine + L-histidine  (cytosol)
   Genes: (WP_001018194.1 or BE67_RS20815) or BE67_RS00870 or BE67_RS10590 or BE67_RS17300 or BE67_RS20350 or BE67_RS17810 or (WP_000133591.1 or BE67_RS09955) or (BE67_RS17810 or BE67_RS00695)

6. Hydrolysis of L-alanyl-L-leucine, EC 3.4.11.23
   L-alanyl-L-leucine + H2O <-> L-alanine + L-leucine  (cytosol)
   Genes: (WP_001018194.1 or BE67_RS20815) or BE67_RS00870 or BE67_RS10590 or BE67_RS17300 or BE67_RS20350 or BE67_RS17810 or (WP_000133591.1 or BE67_RS09955) or (BE67_RS00695 or BE67_RS17810)

7. Hydrolysis of L-alanyl-L-threonine, EC 3.4.11.23
   L-alanyl-L-threonine + H2O <-> L-alanine + L-threonine  (cytosol)
   Genes: (WP_001018194.1 or BE67_RS20815) or BE67_RS00870 or BE67_RS10590 or BE67_RS17300 or BE67_RS20350 or BE67_RS17810 or (BE67_RS09955 or WP_000133591.1) or (BE67_RS00695 or BE67_RS17810)

8. Hydrolysis of L-methionyl-L-alanine, EC 3.4.11.23
   H2O + L-methionyl-L-alanine <-> L-alanine + L-methionine  (cytosol)
   Genes: (WP_001018194.1 or BE67_RS20815) or BE67_RS00870 or BE67_RS10590 or BE67_RS17300 or BE67_RS20350 or BE67_RS17810 or (BE67_RS09955 or WP_000133591.1) or (BE67_RS17810 or BE67_RS00695)

9. Hydrolysis of Glycyl-L-methionine, EC 3.4.11.23
   Glycyl-L-methionine + H2O <-> Glycine + L-methionine  (cytosol)
   Genes: (BE67_RS20815 or WP_001018194.1) or BE67_RS00870 or BE67_RS10590 or BE67_RS17300 or BE67_RS20350 or BE67_RS17810 or (BE67_RS09955 or WP_000133591.1) or (BE67_RS17810 or BE67_RS00695)

10. Hydrolysis of Glycyl-L-asparagine, EC 3.4.11.23
   Glycyl-L-asparagine + H2O <-> L-asparagine + Glycine  (cytosol)
   Genes: (BE67_RS20815 or WP_001018194.1) or BE67_RS00870 or BE67_RS10590 or BE67_RS17300 or BE67_RS20350 or BE67_RS17810 or (WP_000133591.1 or BE67_RS09955) or (BE67_RS17810 or BE67_RS00695)

11. Hydrolysis of Glycyl-L-aspartate, EC 3.4.11.23
   Glycyl-L-aspartate + H2O <-> L-aspartate + Glycine  (cytosol)
   Genes: (BE67_RS20815 or WP_001018194.1) or BE67_RS00870 or BE67_RS10590 or BE67_RS17300 or BE67_RS20350 or BE67_RS17810 or (BE67_RS09955 or WP_000133591.1) or (BE67_RS17810 or BE67_RS00695)

12. Hydrolysis of Glycyl-L-glutamine, EC 3.4.11.23
   Glycyl-L-glutamine + H2O <-> L-glutamine + Glycine  (cytosol)
   Genes: (BE67_RS20815 or WP_001018194.1) or BE67_RS00870 or BE67_RS10590 or BE67_RS17300 or BE67_RS20350 or BE67_RS17810 or (BE67_RS09955 or WP_000133591.1) or (BE67_RS17810 or BE67_RS00695)

13. Hydrolysis of Glycyl-L-glutamate, EC 3.4.11.23
   Glycyl-L-glutamate + H2O <-> L-glutamate + Glycine  (cytosol)
   Genes: (WP_001018194.1 or BE67_RS20815) or BE67_RS00870 or BE67_RS10590 or BE67_RS17300 or BE67_RS20350 or BE67_RS17810 or (WP_000133591.1 or BE67_RS09955) or (BE67_RS17810 or BE67_RS00695)

14. Hydrolysis of Glycylleucine, EC 3.4.11.2
   Glycylleucine + H2O <-> Glycine + L-leucine  (cytosol)
   Genes: (WP_001018194.1 or BE67_RS20815) or BE67_RS00870 or BE67_RS10590 or BE67_RS17300 or BE67_RS20350 or BE67_RS17810 or (WP_000133591.1 or BE67_RS09955) or (BE67_RS00695 or BE67_RS17810)

15. Hydrolysis of Glycylphenylalanine, EC 3.4.11.2
   Glycylphenylalanine + H2O <-> Glycine + L-phenylalanine  (cytosol)
   Genes: (BE67_RS20815 or WP_001018194.1) or BE67_RS00870 or BE67_RS10590 or BE67_RS17300 or BE67_RS20350 or BE67_RS17810 or (WP_000133591.1 or BE67_RS09955) or (BE67_RS17810 or BE67_RS00695)

16. Hydrolysis of Prolylglycine, EC 3.4.13.18
   Glycylproline + H2O <-> Glycine + L-proline  (cytosol)
   Genes: (BE67_RS20815 or WP_001018194.1) or BE67_RS00870 or BE67_RS10590 or BE67_RS17300 or BE67_RS20350 or BE67_RS17810 or (WP_000133591.1 or BE67_RS09955) or (BE67_RS00695 or BE67_RS17810)

17. Hydrolysis of Glycyl-L-tyrosine, EC 3.4.11.23
   Glycyl-L-tyrosine + H2O <-> Glycine + L-tyrosine  (cytosol)
   Genes: (WP_001018194.1 or BE67_RS20815) or BE67_RS00870 or BE67_RS10590 or BE67_RS17300 or BE67_RS20350 or BE67_RS17810 or (WP_000133591.1 or BE67_RS09955) or (BE67_RS00695 or BE67_RS17810)

18. Gly-Cys aminopeptidase
   Gly-Cys + H2O -> L-cysteine + Glycine  (cytosol)
   Genes: (WP_001018194.1 or BE67_RS20815) or BE67_RS00870 or BE67_RS10590 or BE67_RS17300 or BE67_RS20350 or BE67_RS17810 or (WP_000133591.1 or BE67_RS09955) or (BE67_RS17810 or BE67_RS00695)